One subsystem of ZS_bin_17_pep (JianfengLiu1/Biohydrogen_GEMs_iMeta), a genome-scale metabolic model of an organism or community that the file does not name: 7 reactions and 8 genes.
The model file names no subsystems; reactions are grouped by the subsystem or pathway that their identifiers have in BiGG, VMH, KEGG or MetaCyc, so a group may be only a fragment of its pathway.

reaction | equation | compartment | EC | gene rule | PMID
Alkaline phosphatase  Dihydroneopterin | 2-Amino-4-hydroxy-6-(erythro-1,2,3-trihydroxypropyl)dihydropteridine triphosphate + 3 H2O => Dihydroneopterin + 2 H+ + 3 Phosphate | cytosol | 3.1.3.1 | ZS_bin_17_GM000104 | -
Formimidoyltransferase cyclodeaminase reversible | 5-Formiminotetrahydrofolate + 2 H+ => 5,10-Methenyltetrahydrofolate + Ammonium | cytosol | 4.3.1.4 | ZS_bin_17_GM001567 | -
Methenyltetrahydrofolate cyclohydrolase | H2O + 5,10-Methenyltetrahydrofolate <=> 10-Formyltetrahydrofolate + H+ | cytosol | 1.5.1.15, 3.5.4.9 | ZS_bin_17_GM001138 | -
Methylenetetrahydrofolate dehydrogenase (NADP) | 5,10-Methylenetetrahydrofolate + NADP+ <=> 5,10-Methenyltetrahydrofolate + NADPH | cytosol | 1.5.1.5 | ZS_bin_17_GM001138 | -
Tetrahydrofolate aminomethyltransferase | H2O + 5,10-Methenyltetrahydrofolate => 5-Formyltetrahydrofolate + H+ | cytosol | 2.1.2.10 | ZS_bin_17_GM000524 | -
Aminomethyltransferase | 5-Formyltetrahydrofolate + H+ => H2O + 5,10-Methenyltetrahydrofolate | cytosol | 2.1.2.10 | - | -
Glycine Cleavage System | Glycine + NAD+ + 5,6,7,8-Tetrahydrofolate => CO2 + 5,10-Methylenetetrahydrofolate + NADH + Ammonium | cytosol | 1.4.4.2, 1.8.1.4, 2.1.2.10 | ZS_bin_17_GM000518 or (ZS_bin_17_GM000518 and ZS_bin_17_GM001317) or (ZS_bin_17_GM000924 and ZS_bin_17_GM001520) or (ZS_bin_17_GM000924 and ZS_bin_17_GM001317 and ZS_bin_17_GM001520) | -

Subsystem: Folate Metabolism